OptFlux repository model iCG230: Purine and Pyrimidine Biosynthesis
Organism: an organism that the file does not name
19 reactions and 15 genes.

1. dihydroorotic acid (menaquinone-8) (DHORD5), EC 1.3.3.1
   (S)-Dihydroorotate_C5H5N2O4 + Menaquinone 8_C51H72O2 -> Menaquinol 8_C51H74O2 + Orotate_C5H3N2O4  (cytosol)
   Genes: BPLAN_127
   Evidence: PMID 19880743

2. orotate phosphoribosyltransferase (ORPT), EC 2.4.2.10
   Orotate_C5H3N2O4 + 5-Phospho-alpha-D-ribose 1-diphosphate_C5H8O14P3 -> Orotidine 5'-phosphate_C10H10N2O11P + Diphosphate_HO7P2  (cytosol)
   Genes: BPLAN_128
   Evidence: PMID 19880743

3. orotidine-5'-phosphate decarboxylase (OMPDC), EC 4.1.1.23
   H+_H + Orotidine 5'-phosphate_C10H10N2O11P -> CO2_CO2 + UMP_C9H11N2O9P  (cytosol)
   Genes: BPLAN_128
   Evidence: PMID 19880743

4. adenylsuccinate lyase (ADSL1r), EC 4.3.2.2
   N6-(1,2-Dicarboxyethyl)-AMP_C14H14N5O11P -> AMP_C10H12N5O7P + Fumarate_C4H2O4  (cytosol)
   Genes: BPLAN_152
   Evidence: PMID 19880743

5. adenylosuccinate lyase (ADSL2r), EC 4.3.2.2
   (S)-2-[5-Amino-1-(5-phospho-D-ribosyl)imidazole-4-carboxamido]succinate_C13H15N4O12P -> 5-Amino-1-(5-Phospho-D-ribosyl)imidazole-4-carboxamide + Fumarate_C4H2O4  (cytosol)
   Genes: BPLAN_152
   Evidence: PMID 19880743

6. phosphoribosylaminoimidazolecarboxamide formyltransferase (AICART), EC 2.1.2.3
   10-Formyltetrahydrofolate + 5-Amino-1-(5-Phospho-D-ribosyl)imidazole-4-carboxamide -> 5-Formamido-1-(5-phospho-D-ribosyl)imidazole-4-carboxamide + 5,6,7,8-Tetrahydrofolate  (cytosol)
   Genes: BPLAN_159
   Evidence: PMID 19880743

7. IMP cyclohydrolase (IMPC), EC 3.5.4.10
   5-Formamido-1-(5-phospho-D-ribosyl)imidazole-4-carboxamide -> H2O_H2O + IMP_C10H11N4O8P  (cytosol)
   Genes: BPLAN_159
   Evidence: PMID 19880743

8. CTP synthase (glutamine) (CTPS2), EC 6.3.4.2
   ATP_C10H12N5O13P3 + L-Glutamine_C5H10N2O3 + H2O_H2O + UTP_C9H11N2O15P3 -> ADP_C10H12N5O10P2 + CTP_C9H12N3O14P3 + L-Glutamate_C5H8NO4 + 2 H+_H + Phosphate_HO4P  (cytosol)
   Genes: BPLAN_417
   Evidence: PMID 19880743

9. glutamine phosphoribosyldiphosphate amidotransferase (GLUPRT), EC 2.4.2.14
   L-Glutamine_C5H10N2O3 + H2O_H2O + 5-Phospho-alpha-D-ribose 1-diphosphate_C5H8O14P3 -> L-Glutamate_C5H8NO4 + Diphosphate_HO7P2 + 5-Phospho-beta-D-ribosylamine  (cytosol)
   Genes: BPLAN_156
   Evidence: PMID 19880743

10. phosphoribosylglycinamide synthase (PRAGSr), EC 6.3.4.13
   ATP_C10H12N5O13P3 + Glycine_C2H5NO2 + 5-Phospho-beta-D-ribosylamine -> ADP_C10H12N5O10P2 + N1-(5-Phospho-D-ribosyl)glycinamide_C7H14N2O8P + H+_H + Phosphate_HO4P  (cytosol)
   Genes: BPLAN_160
   Evidence: PMID 19880743

11. phosphoribosylglycinamide formyltransferase (GARFT), EC 2.1.2.2
   10-Formyltetrahydrofolate + N1-(5-Phospho-D-ribosyl)glycinamide_C7H14N2O8P -> N2-Formyl-N1-(5-phospho-D-ribosyl)glycinamide_C8H13N2O9P + H+_H + 5,6,7,8-Tetrahydrofolate  (cytosol)
   Genes: BPLAN_158
   Evidence: PMID 19880743

12. phosphoribosylformylglycinamidine synthase (PRFGS), EC 6.3.5.3
   ATP_C10H12N5O13P3 + N2-Formyl-N1-(5-phospho-D-ribosyl)glycinamide_C8H13N2O9P + L-Glutamine_C5H10N2O3 + H2O_H2O -> ADP_C10H12N5O10P2 + 2-(Formamido)-N1-(5-phospho-D-ribosyl)acetamidine + L-Glutamate_C5H8NO4 + H+_H + Phosphate_HO4P  (cytosol)
   Genes: BPLAN_153
   Evidence: PMID 19880743

13. phosphoribosylaminoimidazole synthase (PRAIS), EC 6.3.3.1
   ATP_C10H12N5O13P3 + 2-(Formamido)-N1-(5-phospho-D-ribosyl)acetamidine -> ADP_C10H12N5O10P2 + 5-amino-1-(5-phospho-D-ribosyl)imidazole + 2 H+_H + Phosphate_HO4P  (cytosol)
   Genes: BPLAN_157
   Evidence: PMID 19880743

14. phosphoribosylaminoimidazole carboxylase (AIRC2), EC 6.3.4.18
   5-amino-1-(5-phospho-D-ribosyl)imidazole + ATP_C10H12N5O13P3 + Bicarbonate_CHO3 -> 5-phosphoribosyl-5-carboxyaminoimidazole + ADP_C10H12N5O10P2 + H+_H + Phosphate_HO4P  (cytosol)

15. phosphoribosylaminoimidazole carboxylase (mutase rxn) (AIRC3), EC 5.4.99.18
   5-phosphoribosyl-5-carboxyaminoimidazole -> 5-amino-1-(5-phospho-D-ribosyl)imidazole-4-carboxylate  (cytosol)
   Genes: BPLAN_154
   Evidence: PMID 19880743

16. phosphoribosylaminoimidazolesuccinocarboxamide synthase (PRASCS), EC 6.3.2.6
   5-amino-1-(5-phospho-D-ribosyl)imidazole-4-carboxylate + L-Aspartate_C4H6NO4 + ATP_C10H12N5O13P3 -> (S)-2-[5-Amino-1-(5-phospho-D-ribosyl)imidazole-4-carboxamido]succinate_C13H15N4O12P + ADP_C10H12N5O10P2 + H+_H + Phosphate_HO4P  (cytosol)
   Genes: BPLAN_155
   Evidence: PMID 19880743

17. GMP synthase (GMPS2), EC 6.3.5.2
   ATP_C10H12N5O13P3 + L-Glutamine_C5H10N2O3 + H2O_H2O + Xanthosine 5'-phosphate_C10H11N4O9P -> AMP_C10H12N5O7P + L-Glutamate_C5H8NO4 + GMP_C10H12N5O8P + 2 H+_H + Diphosphate_HO7P2  (cytosol)
   Genes: BPLAN_161
   Evidence: PMID 19880743

18. IMP dehydrogenase (IMPD), EC 1.1.1.205
   H2O_H2O + IMP_C10H11N4O8P + Nicotinamide adenine dinucleotide_C21H26N7O14P2 -> H+_H + Nicotinamide adenine dinucleotide - reduced_C21H27N7O14P2 + Xanthosine 5'-phosphate_C10H11N4O9P  (cytosol)
   Genes: BPLAN_474
   Evidence: PMID 19880743

19. adenylosuccinate synthase (ADSS), EC 6.3.4.4
   L-Aspartate_C4H6NO4 + GTP_C10H12N5O14P3 + IMP_C10H11N4O8P -> N6-(1,2-Dicarboxyethyl)-AMP_C14H14N5O11P + GDP_C10H12N5O11P2 + 2 H+_H + Phosphate_HO4P  (cytosol)
   Genes: BPLAN_151
   Evidence: PMID 19880743

Genes: BPLAN_152, BPLAN_151, BPLAN_159, BPLAN_154, BPLAN_417, BPLAN_127, BPLAN_158, BPLAN_156, BPLAN_161, BPLAN_474, BPLAN_128, BPLAN_160, BPLAN_157, BPLAN_155, BPLAN_153